A KEGG organism pathway
Organism: Camellia sinensis (tea plant) (Eukaryotes > Plants > Eudicots > Tea family) (part 10 of 14)
Projected from a reference pathway through KEGG orthologs, so not all of it need apply to this organism.

Further reactions:
  AMP <=> Adenine. AMP + Diphosphate <=> Adenine + 5-Phospho-alpha-D-ribose 1-diphosphate (R00190, EC 2.4.2.7). Catalysed by adenine phosphoribosyltransferase: 114255772, 114259080, 114259449, 114282441, 114293178, 114307710, 114308624, 114310985, 114322849.
  ATP <=> AMP. ATP + H2O <=> AMP + Diphosphate (R00087, EC 3.6.1.9). Catalysed by ectonucleotide pyrophosphatase/phosphodiesterase family member 1/3: 114289480, 114290471.
  dATP <=> dADP. dATP + Pyruvate <=> dADP + Phosphoenolpyruvate (R01138, EC 2.7.1.40). Catalysed by pyruvate kinase: PKP-BETA1, 114262548, 114267694, 114279530, 114283441, 114288298, 114291088, 114306294, PKP3, 114314458, 114323337.
  dADP <=> dAMP. ATP + dAMP <=> ADP + dADP (R01547, EC 2.7.4.3). Catalysed by adenylate kinase: 114255883, AMK2, 114266790, 114274840, 114283112, 114286267, 114292167, 114293369, 114297037, 114301703, 114309923, 114312385, 114314001, 114315576, 114315578, 114316170; adenylate kinase: AAK6, 114313547.
  dAMP <=> Deoxyadenosine. dAMP + H2O <=> Deoxyadenosine + Orthophosphate (R02088, EC 3.1.3.5, 3.1.3.89). Catalysed by 5'/3'-nucleotidase: 114262119, 114316169, 114317088; 5'-deoxynucleotidase: 114258973, 114261680, 114291298, 114304980, 114315526.
  Sulfate <=> Adenylyl sulfate. Adenylyl sulfate + H2O <=> AMP + Sulfate (R00531, EC 3.6.2.1). Catalysed by sulfate adenylyltransferase (ADP) / adenylylsulfatase: 114258559, 114293320, 114293323.
  Sulfite <=> Sulfate. Sulfite + Oxygen + H2O <=> Sulfate + Hydrogen peroxide (R00533, EC 1.8.3.1). Catalysed by sulfite oxidase: 114256344, 114265029, 114307743.
  S-Sulfanylglutathione <=> Sulfite. S-Sulfanylglutathione + Oxygen + H2O <=> Glutathione + Sulfite (R08678, EC 1.13.11.18). Catalysed by sulfur dioxygenase: 114301011, 114302140, 114310884.
  L-Methionine <=> Methanethiol. L-Methionine + H2O <=> Methanethiol + Ammonia + 2-Oxobutanoate (R00654, EC 4.4.1.11). Catalysed by methionine-gamma-lyase: 114292050, 114314970.
  L-Methionine <=> 4-Methylthio-2-oxobutanoic acid. L-Methionine + Indolepyruvate <=> 4-Methylthio-2-oxobutanoic acid + L-Tryptophan (R12055, EC 2.6.1.-). Catalysed by aromatic aminotransferase: 114307163, 114311874.
  Phytyl diphosphate <=> Geranylgeranyl diphosphate. Geranylgeranyl diphosphate + 3 H+ + 3 NADPH <=> Phytyl diphosphate + 3 NADP+ (R02063, EC 1.3.1.83). Catalysed by geranylgeranyl diphosphate/geranylgeranyl-bacteriochlorophyllide a reductase: 114315105.
  1-(5'-Phosphoribosyl)-5-amino-4-imidazolecarboxamide <=> 5-Amino-4-imidazolecarboxyamide. 1-(5'-Phosphoribosyl)-5-amino-4-imidazolecarboxamide + Diphosphate <=> 5-Amino-4-imidazolecarboxyamide + 5-Phospho-alpha-D-ribose 1-diphosphate (R04378, EC 2.4.2.7). Catalysed by adenine phosphoribosyltransferase: 114255772, 114259080, 114259449, 114282441, 114293178, 114307710, 114308624, 114310985, 114322849.
  IMP <=> Hypoxanthine. IMP + Diphosphate <=> Hypoxanthine + 5-Phospho-alpha-D-ribose 1-diphosphate (R01132, EC 2.4.2.8). Catalysed by hypoxanthine phosphoribosyltransferase: 114271152.
  Dimethylallyl diphosphate <=> tRNA containing 6-isopentenyladenosine. Dimethylallyl diphosphate + tRNA adenine <=> Diphosphate + tRNA containing 6-isopentenyladenosine (R01122, EC 2.5.1.75). Catalysed by tRNA dimethylallyltransferase: IPT9 (114279254), IPT2 (114308810).
  Dimethylallyl diphosphate <=> Isopentenyladenosine-5'-triphosphate. Dimethylallyl diphosphate + ATP <=> Isopentenyladenosine-5'-triphosphate + Diphosphate (R08051, EC 2.5.1.112). Catalysed by adenylate dimethylallyltransferase (cytokinin synthase): 114257665, IPT3 (114270190), 114277550, 114295006, IPT1 (114302377), 114321062.
  Isopentenyladenosine-5'-triphosphate <=> trans-Zeatin riboside triphosphate. Isopentenyladenosine-5'-triphosphate + [Reduced NADPH---hemoprotein reductase] + Oxygen <=> trans-Zeatin riboside triphosphate + [Oxidized NADPH---hemoprotein reductase] + H2O (R08053). Catalysed by cytokinin trans-hydroxylase: 114261419, 114317518.
  3-Methyl-2-oxobutanoic acid <=> [Dihydrolipoyllysine-residue (2-methylpropanoyl)transferase] S-(2-methylpropanoyl)dihydrolipoyllysine. 3-Methyl-2-oxobutanoic acid + Enzyme N6-(lipoyl)lysine <=> [Dihydrolipoyllysine-residue (2-methylpropanoyl)transferase] S-(2-methylpropanoyl)dihydrolipoyllysine + CO2 (R01701, EC 1.2.4.4). Catalysed by 2-oxoisovalerate dehydrogenase E1 component subunit alpha: 114285554, 114285556; 2-oxoisovalerate dehydrogenase E1 component subunit beta: 114259854.
  2-Oxobutanoate <=> 2-(alpha-Hydroxypropyl)thiamine diphosphate. 2-Oxobutanoate + Thiamin diphosphate <=> 2-(alpha-Hydroxypropyl)thiamine diphosphate + CO2 (R10996, EC 1.2.4.4). Catalysed by 2-oxoisovalerate dehydrogenase E1 component subunit alpha: 114285554, 114285556; 2-oxoisovalerate dehydrogenase E1 component subunit beta: 114259854.
  2-(alpha-Hydroxypropyl)thiamine diphosphate <=> Enzyme N6-(S-propyldihydrolipoyl)lysine. 2-(alpha-Hydroxypropyl)thiamine diphosphate + Enzyme N6-(lipoyl)lysine <=> Enzyme N6-(S-propyldihydrolipoyl)lysine + Thiamin diphosphate (R10997, EC 1.2.4.4). Catalysed by 2-oxoisovalerate dehydrogenase E1 component subunit alpha: 114285554, 114285556; 2-oxoisovalerate dehydrogenase E1 component subunit beta: 114259854.
  (S)-3-Methyl-2-oxopentanoic acid <=> [Dihydrolipoyllysine-residue (2-methylpropanoyl)transferase] S-(2-methylbutanoyl)dihydrolipoyllysine. (S)-3-Methyl-2-oxopentanoic acid + Enzyme N6-(lipoyl)lysine <=> [Dihydrolipoyllysine-residue (2-methylpropanoyl)transferase] S-(2-methylbutanoyl)dihydrolipoyllysine + CO2 (R04225, EC 1.2.4.4). Catalysed by 2-oxoisovalerate dehydrogenase E1 component subunit alpha: 114285554, 114285556; 2-oxoisovalerate dehydrogenase E1 component subunit beta: 114259854.
  (S)-2-Methylbutanoyl-CoA <=> [Dihydrolipoyllysine-residue (2-methylpropanoyl)transferase] S-(2-methylbutanoyl)dihydrolipoyllysine. (S)-2-Methylbutanoyl-CoA + Enzyme N6-(dihydrolipoyl)lysine <=> CoA + [Dihydrolipoyllysine-residue (2-methylpropanoyl)transferase] S-(2-methylbutanoyl)dihydrolipoyllysine (R03174, EC 2.3.1.168). Catalysed by 2-oxoisovalerate dehydrogenase E2 component (dihydrolipoyl transacylase): BCE2.
  alpha-D-Glucose <=> D-Fructose (R00878, EC 5.3.1.5). Catalysed by xylose isomerase: 114275771.
  D-Fructose <=> D-Fructose 6-phosphate. ATP + D-Fructose <=> ADP + D-Fructose 6-phosphate (R00760, EC 2.7.1.1, 2.7.1.4). Catalysed by hexokinase: 114267786, HKL3, 114293190, 114306807, HXK3; fructokinase: 114258480, 114268653, 114271584, 114277756, 114284372, 114286711, 114319970, 114321252.
  D-Fructose 1-phosphate <=> Glycerone phosphate. D-Fructose 1-phosphate <=> Glycerone phosphate + D-Glyceraldehyde (R02568, EC 4.1.2.13). Catalysed by fructose-bisphosphate aldolase, class I: 114258379, 114292883, 114294219, 114304236, PDE345, 114315679, 114317234, 114321088.
  alpha-D-Glucose <=> beta-D-Glucose (R01602, EC 5.1.3.3). Catalysed by aldose 1-epimerase: 114263507, 114295513, 114296374, 114296398.
  beta-D-Glucose <=> beta-D-Glucose 6-phosphate. ATP + beta-D-Glucose <=> ADP + beta-D-Glucose 6-phosphate (R01600, EC 2.7.1.1). Catalysed by hexokinase: 114267786, HKL3, 114293190, 114306807, HXK3.
  CTP <=> CMP. CTP + H2O <=> CMP + Diphosphate (R00515, EC 3.6.1.9). Catalysed by ectonucleotide pyrophosphatase/phosphodiesterase family member 1/3: 114289480, 114290471.
  CMP <=> Cytidine. CMP + H2O <=> Cytidine + Orthophosphate (R00511, EC 3.1.3.5, 3.1.3.91). Catalysed by 5'/3'-nucleotidase: 114262119, 114316169, 114317088; 7-methylguanosine nucleotidase: 114257892.
  Cytidine <=> Uridine. Cytidine + H2O <=> Uridine + Ammonia (R01878, EC 3.5.4.5). Catalysed by cytidine deaminase: 114286292, CDA1 (114290474), 114318611.
  Uridine <=> Uracil. Uridine + H2O <=> Uracil + D-Ribose (R01080, EC 3.2.2.3). Catalysed by uridine nucleosidase: 114256864, 114256870, 114262242, 114276766, 114299867, 114302100, 114304125, 114304748, 114317401, 114322048, 114322050, 114322051, 114323461.
  Malonate <=> Malonyl-CoA. ATP + Malonate + CoA <=> AMP + Diphosphate + Malonyl-CoA (R12300, EC 6.2.1.76, 6.2.1.-). Catalysed by malonyl-CoA/methylmalonyl-CoA synthetase: AAE13.
  Uracil <=> Pseudouridine 5'-phosphate. Uracil + D-Ribose 5-phosphate <=> Pseudouridine 5'-phosphate + H2O (R01055, EC 4.2.1.70). Catalysed by pseudouridylate synthase: 114294287.
  CMP <=> Cytidine. ATP + Cytidine <=> ADP + CMP (R00513, EC 2.7.1.48). Catalysed by uridine kinase: 114255879, 114259336, 114268192, 114271791, 114283272, 114286637, 114306997, 114312127, 114315677, 114323087.
  CMP <=> Cytidine. UTP + Cytidine <=> UDP + CMP (R00516). Catalysed by uridine kinase: 114255879, 114259336, 114268192, 114271791, 114283272, 114286637, 114306997, 114312127, 114315677, 114323087.
  CMP <=> Cytidine. GTP + Cytidine <=> GDP + CMP (R00517, EC 2.7.1.48). Catalysed by uridine kinase: 114255879, 114259336, 114268192, 114271791, 114283272, 114286637, 114306997, 114312127, 114315677, 114323087.
  CMP <=> Cytidine. dATP + Cytidine <=> dADP + CMP (R01548). Catalysed by uridine kinase: 114255879, 114259336, 114268192, 114271791, 114283272, 114286637, 114306997, 114312127, 114315677, 114323087.
  CMP <=> Cytidine. dGTP + Cytidine <=> dGDP + CMP (R02091). Catalysed by uridine kinase: 114255879, 114259336, 114268192, 114271791, 114283272, 114286637, 114306997, 114312127, 114315677, 114323087.
  CMP <=> Cytidine. dCTP + Cytidine <=> dCDP + CMP (R02371). Catalysed by uridine kinase: 114255879, 114259336, 114268192, 114271791, 114283272, 114286637, 114306997, 114312127, 114315677, 114323087.
  CMP <=> Cytidine. dUTP + Cytidine <=> dUDP + CMP (R02372). Catalysed by uridine kinase: 114255879, 114259336, 114268192, 114271791, 114283272, 114286637, 114306997, 114312127, 114315677, 114323087.
  CTP <=> CDP. CTP + H2O <=> CDP + Orthophosphate (R00569, EC 3.6.1.5). Catalysed by apyrase: 114270951, 114270952, 114275523, 114279892, 114314782; apyrase: 114258276.
  CDP <=> CMP. ATP + CMP <=> ADP + CDP (R00512, EC 2.7.4.14). Catalysed by UMP-CMP kinase: 114256347, 114302316, 114306278, 114322324.
  CDP <=> CMP. CDP + H2O <=> CMP + Orthophosphate (R00514, EC 3.6.1.5). Catalysed by apyrase: 114270951, 114270952, 114275523, 114279892, 114314782; apyrase: 114258276.
  dCTP <=> dCMP. dCTP + H2O <=> dCMP + Diphosphate (R01668, EC 3.6.1.12). Catalysed by dCTP diphosphatase: 114258536, 114269991, 114302655, 114317937.
  UTP <=> UDP. UTP + H2O <=> UDP + Orthophosphate (R00159, EC 3.6.1.5). Catalysed by apyrase: 114270951, 114270952, 114275523, 114279892, 114314782; apyrase: 114258276.
  dUDP <=> dUMP. ATP + dUMP <=> ADP + dUDP (R02098, EC 2.7.4.9). Catalysed by dTMP kinase: 114259340, 114273313, 114299742, 114308074, 114309866.
  dUMP <=> dCMP. dCMP + H2O <=> dUMP + Ammonia (R01663, EC 3.5.4.12). Catalysed by dCMP deaminase: 114291644.
  D-Proline <=> 1-Pyrroline-2-carboxylate. D-Proline + Oxygen <=> 1-Pyrroline-2-carboxylate + Hydrogen peroxide (R02894, EC 1.4.3.3). Catalysed by D-amino-acid oxidase: 114269952.
  Cadaverine <=> 5-Aminopentanal. Cadaverine + H2O + Oxygen <=> 5-Aminopentanal + Ammonia + Hydrogen peroxide (R06740, EC 1.4.3.21). Catalysed by primary-amine oxidase: 114272241, 114283741, 114294351, 114305750, 114307720, 114307723, 114311861, 114313932, 114322945.
  (S)-2,3,4,5-Tetrahydropyridine-2-carboxylate <=> L-Pipecolate. L-Pipecolate + Oxygen <=> (S)-2,3,4,5-Tetrahydropyridine-2-carboxylate + Hydrogen peroxide (R02204, EC 1.5.3.7). Catalysed by sarcosine oxidase / L-pipecolate oxidase: 114311208.
  L-Serine <=> D-Serine (R00589, EC 5.1.1.18). Catalysed by serine racemase: SR (114268297).
  L-Serine <=> 5,10-Methylenetetrahydromethanopterin. L-Serine + 5,6,7,8-Tetrahydromethanopterin <=> 5,10-Methylenetetrahydromethanopterin + Glycine + H2O (R09099, EC 2.1.2.1). Catalysed by glycine hydroxymethyltransferase: 114257873, 114268139, 114271572, 114273434, 114274060, 114274647, 114277169, 114277173, 114278493, 114282526, 114296457, 114310760, 114317956, 114323689.
  Chitin <=> N-Acetyl-D-glucosamine. Chitin + H2O <=> N-Acetyl-D-glucosamine + Chitin (R01206, EC 3.2.1.14). Catalysed by chitinase: 114259019, 114259783, 114261097, 114261105, 114261111, 114264556, 114264940, 114268564, 114272607, 114279456, 114281380, 114281381, 114283241, 114284838, 114284845, 114286606, 114287797, 114287800, 114288889, 114299172, 114299173, 114299174, 114299175, 114299180, 114301266, 114302484, 114307937, 114308106, 114314739, 114321334; basic endochitinase B: 114277355, 114277356, 114278570, 114289655, 114301399, 114301402.
  Chitin <=> Chitobiose. Chitin + H2O <=> Chitobiose + Chitin (R02334, EC 3.2.1.14). Catalysed by chitinase: 114259019, 114259783, 114261097, 114261105, 114261111, 114264556, 114264940, 114268564, 114272607, 114279456, 114281380, 114281381, 114283241, 114284838, 114284845, 114286606, 114287797, 114287800, 114288889, 114299172, 114299173, 114299174, 114299175, 114299180, 114301266, 114302484, 114307937, 114308106, 114314739, 114321334; basic endochitinase B: 114277355, 114277356, 114278570, 114289655, 114301399, 114301402.
  Chitobiose <=> N-Acetyl-D-glucosamine. Chitobiose + H2O <=> 2 N-Acetyl-D-glucosamine (R00022, EC 3.2.1.52). Catalysed by hexosaminidase: 114268197, HEXO1, 114300445, 114305419.
  Uroporphyrinogen I <=> Coproporphyrinogen I. Uroporphyrinogen I <=> Coproporphyrinogen I + 4 CO2 (R04972, EC 4.1.1.37). Catalysed by uroporphyrinogen decarboxylase: HEME1, HEME2.
  Protoporphyrin <=> Magnesium protoporphyrin. ATP + Protoporphyrin + Magnesium cation + H2O <=> ADP + Orthophosphate + Magnesium protoporphyrin + 2 H+ (R03877, EC 6.6.1.1). Catalysed by magnesium chelatase subunit H: GUN5 (114271402); magnesium chelatase subunit D: 114262472, ALB1 (114288923); magnesium chelatase subunit I: 114282545.
  Links NADPH + Magnesium protoporphyrin monomethyl ester and NADP+ + Divinylprotochlorophyllide. Magnesium protoporphyrin monomethyl ester + 3 NADPH + 3 H+ + 3 Oxygen <=> Divinylprotochlorophyllide + 3 NADP+ + 5 H2O (R10068, EC 1.14.13.81). Catalysed by magnesium-protoporphyrin IX monomethyl ester (oxidative) cyclase: CRD1 (114272420).
  Protochlorophyllide <=> Chlorophyllide. Chlorophyllide + NADP+ <=> Protochlorophyllide + NADPH + H+ (R03845, EC 1.3.1.33). Catalysed by protochlorophyllide reductase: 114260099, 114274045, 114285166.
  Chlorophyllide <=> Chlorophyll a. Chlorophyll a + H2O <=> Chlorophyllide + Phytol (R05618, EC 3.1.1.14). Catalysed by chlorophyllase: 114293959, 114293960, 114298031, 114298882, 114309888, CLH2 (114315681).
  Chlorophyllide <=> Chlorophyll a. Chlorophyllide + Phytyl diphosphate <=> Chlorophyll a + Diphosphate (R06284, EC 2.5.1.62). Catalysed by chlorophyll/bacteriochlorophyll a synthase: G4 (114318527).
  Chlorophyllide <=> 7(1)-Hydroxychlorophyllide a. Chlorophyllide + Oxygen + NADPH + H+ <=> 7(1)-Hydroxychlorophyllide a + H2O + NADP+ (R08203, EC 1.14.13.122). Catalysed by chlorophyllide a oxygenase: CH1 (114293042).
  7(1)-Hydroxychlorophyllide a <=> Chlorophyllide b. 7(1)-Hydroxychlorophyllide a + Oxygen + NADPH + H+ <=> Chlorophyllide b + 2 H2O + NADP+ (R08204, EC 1.14.13.122). Catalysed by chlorophyllide a oxygenase: CH1.
  7(1)-Hydroxychlorophyllide a <=> Chlorophyllide b. 7(1)-Hydroxychlorophyllide a + NAD+ <=> Chlorophyllide b + NADH + H+ (R08914, EC 1.1.1.294). Catalysed by chlorophyll(ide) b reductase: 114260333, NYC1 (114271278), 114320958.
  7(1)-Hydroxychlorophyllide a <=> Chlorophyllide b. 7(1)-Hydroxychlorophyllide a + NADP+ <=> Chlorophyllide b + NADPH + H+ (R08915, EC 1.1.1.294). Catalysed by chlorophyll(ide) b reductase: 114260333, NYC1, 114320958.
  Divinylprotochlorophyllide <=> Protochlorophyllide. Divinylprotochlorophyllide + NADPH + H+ <=> Protochlorophyllide + NADP+ (R06896, EC 1.3.1.75). Catalysed by divinyl chlorophyllide a 8-vinyl-reductase: 114306084, 114312326.
  Heme <=> Heme O. Heme + H2O + trans,trans-Farnesyl diphosphate <=> Heme O + Diphosphate (R07411, EC 2.5.1.141). Catalysed by heme o synthase: COX10 (114295207).
  Heme O <=> Heme A. Heme O + H2O + 2 Acceptor <=> Heme A + 2 Reduced acceptor (R07412, EC 1.17.99.9). Catalysed by heme a synthase: COX15 (114308422).
  Heme <=> Biliverdin. Heme + 6 Reduced ferredoxin + 3 Oxygen + 6 H+ <=> Biliverdin + Fe2+ + CO + 6 Oxidized ferredoxin + 3 H2O (R11579, EC 1.14.15.20). Catalysed by heme oxygenase (biliverdin-producing, ferredoxin): TED4 (114273858), 114316101.
  L-Proline <=> Hydroxyproline. L-Proline + 2-Oxoglutarate + Oxygen <=> Hydroxyproline + Succinate + CO2 (R01252, EC 1.14.11.2). Catalysed by prolyl 4-hydroxylase: 114263628, 114277368, 114277572, 114278182, 114278266, 114296782, 114305343, 114316015, 114319042, 114320768, 114321535.
  Hydroxyproline <=> L-1-Pyrroline-3-hydroxy-5-carboxylate. Hydroxyproline + NAD+ <=> L-1-Pyrroline-3-hydroxy-5-carboxylate + NADH + H+ (R03291, EC 1.5.1.2). Catalysed by pyrroline-5-carboxylate reductase: 114261261, 114276844, 114285694, P5CR.
  Hydroxyproline <=> L-1-Pyrroline-3-hydroxy-5-carboxylate. Hydroxyproline + NADP+ <=> L-1-Pyrroline-3-hydroxy-5-carboxylate + NADPH + H+ (R03293, EC 1.5.1.2). Catalysed by pyrroline-5-carboxylate reductase: 114261261, 114276844, 114285694, P5CR.
  alpha-D-Ribose 1-phosphate <=> D-Ribose 5-phosphate (R01057, EC 5.4.2.2). Catalysed by phosphoglucomutase: 114264654, PGM, 114318576.
  UMP <=> UTP. UTP + H2O <=> UMP + Diphosphate (R00662, EC 3.6.1.9). Catalysed by ectonucleotide pyrophosphatase/phosphodiesterase family member 1/3: 114289480, 114290471.
  UMP <=> Uridine. UMP + H2O <=> Uridine + Orthophosphate (R00963, EC 3.1.3.5). Catalysed by 5'/3'-nucleotidase: 114262119, 114316169, 114317088.
  UMP <=> Uracil. UMP + Diphosphate <=> Uracil + 5-Phospho-alpha-D-ribose 1-diphosphate (R00966, EC 2.4.2.9). Catalysed by uracil phosphoribosyltransferase: 114273537, 114297397.
  UMP <=> Uridine. UTP + Uridine <=> UDP + UMP (R00967). Catalysed by uridine kinase: 114255879, 114259336, 114268192, 114271791, 114283272, 114286637, 114306997, 114312127, 114315677, 114323087.
  UMP <=> Uridine. GTP + Uridine <=> GDP + UMP (R00968, EC 2.7.1.48). Catalysed by uridine kinase: 114255879, 114259336, 114268192, 114271791, 114283272, 114286637, 114306997, 114312127, 114315677, 114323087.
  UMP <=> Uridine. ITP + Uridine <=> IDP + UMP (R00970). Catalysed by uridine kinase: 114255879, 114259336, 114268192, 114271791, 114283272, 114286637, 114306997, 114312127, 114315677, 114323087.
  UMP <=> Uridine. dGTP + Uridine <=> dGDP + UMP (R01880). Catalysed by uridine kinase: 114255879, 114259336, 114268192, 114271791, 114283272, 114286637, 114306997, 114312127, 114315677, 114323087.
  UMP <=> Uridine. dTTP + Uridine <=> dTDP + UMP (R02097). Catalysed by uridine kinase: 114255879, 114259336, 114268192, 114271791, 114283272, 114286637, 114306997, 114312127, 114315677, 114323087.
  UMP <=> Uridine. dCTP + Uridine <=> dCDP + UMP (R02327). Catalysed by uridine kinase: 114255879, 114259336, 114268192, 114271791, 114283272, 114286637, 114306997, 114312127, 114315677, 114323087.
  UMP <=> Uridine. dUTP + Uridine <=> dUDP + UMP (R02332). Catalysed by uridine kinase: 114255879, 114259336, 114268192, 114271791, 114283272, 114286637, 114306997, 114312127, 114315677, 114323087.
  Riboflavin <=> FMN. FMN + H2O <=> Riboflavin + Orthophosphate (R00548, EC 3.1.3.102, 3.1.3.2). Catalysed by tartrate-resistant acid phosphatase type 5: 114260624, 114276315, 114276341, 114280188, 114280243, 114304486, 114317981, 114321584; FMN hydrolase / 5-amino-6-(5-phospho-D-ribitylamino)uracil phosphatase: FHY1; riboflavin kinase / FMN hydrolase: 114279819, FMN/FHY.
  FAD <=> FMN. FAD + H2O <=> AMP + FMN (R00160, EC 3.6.1.18, 3.6.1.9). Catalysed by ectonucleotide pyrophosphatase/phosphodiesterase family member 1/3: 114289480, 114290471; ADP-ribose/FAD diphosphatase: NUDX23 (114269621).
  Thiamin diphosphate <=> Thiamin monophosphate. Thiamin diphosphate + H2O <=> Thiamin monophosphate + Orthophosphate (R00615, EC 3.6.1.15, 3.6.1.-). Catalysed by nucleoside-triphosphatase: 114308266; ribosome biogenesis GTPase / thiamine phosphate phosphatase: EMB1688.
  Thiamin diphosphate <=> Thiamin triphosphate. Thiamin diphosphate + ADP <=> Thiamin triphosphate + AMP (R11319, EC 2.7.4.3). Catalysed by adenylate kinase: 114255883, AMK2, 114266790, 114274840, 114283112, 114286267, 114292167, 114293369, 114297037, 114301703, 114309923, 114312385, 114314001, 114315576, 114315578, 114316170.
  1-Phosphatidyl-D-myo-inositol <=> Inositol 1-phosphate. 1-Phosphatidyl-D-myo-inositol + H2O <=> Inositol 1-phosphate + 1,2-Diacyl-sn-glycerol (R03332, EC 3.1.4.11, 3.1.4.3). Catalysed by phospholipase C: 114298546, 114298550, NPC1 (114302780), 114321196, 114323216, NPC6 (114323294); phosphatidylinositol phospholipase C, delta: 114272113, 114272114, 114283403, 114283404, 114283833, 114319822, 114322824.
  Inositol 1-phosphate <=> myo-Inositol. Inositol 1-phosphate + H2O <=> myo-Inositol + Orthophosphate (R01185, EC 3.1.3.25). Catalysed by myo-inositol-1(or 4)-monophosphatase: 114265887, 114279330, 114282799, 114298291, 114302688, 114308182; inositol-phosphate phosphatase / L-galactose 1-phosphate phosphatase: VTC4, 114309059; inositol-phosphate phosphatase / L-galactose 1-phosphate phosphatase / histidinol-phosphatase: IMPL2.
  myo-Inositol + CDP-diacylglycerol <=> 1-Phosphatidyl-D-myo-inositol. CDP-diacylglycerol + myo-Inositol <=> CMP + 1-Phosphatidyl-D-myo-inositol (R01802, EC 2.7.8.11). Catalysed by CDP-diacylglycerol--inositol 3-phosphatidyltransferase: 114260298, 114300826.
  1-Phosphatidyl-D-myo-inositol <=> 1-Phosphatidyl-1D-myo-inositol 3-phosphate. ATP + 1-Phosphatidyl-D-myo-inositol <=> ADP + 1-Phosphatidyl-1D-myo-inositol 3-phosphate (R03362, EC 2.7.1.137). Catalysed by phosphatidylinositol 3-kinase: VPS34 (114299222).
  1-Phosphatidyl-D-myo-inositol <=> 1-Phosphatidyl-1D-myo-inositol 3-phosphate. 1-Phosphatidyl-1D-myo-inositol 3-phosphate + H2O <=> 1-Phosphatidyl-D-myo-inositol + Orthophosphate (R03363, EC 3.1.3.67). Catalysed by phosphatidylinositol-3,4,5-trisphosphate 3-phosphatase and dual-specificity protein phosphatase PTEN: PEN2 (114257748), 114290751, PTEN1 (114308140).
  1-Phosphatidyl-D-myo-inositol <=> 1-Phosphatidyl-1D-myo-inositol 4-phosphate. 1-Phosphatidyl-1D-myo-inositol 4-phosphate + H2O <=> 1-Phosphatidyl-D-myo-inositol + Orthophosphate (R11680, EC 3.1.3.-). Catalysed by phosphatidylinositol 4-phosphatase: 114265709, 114308151, 114308152, 114318521.
  (GlcN)1 (Ino(acyl)-P)1 (Man)4 (EtN)1 (P)1 <=> (GlcN)1 (Ino(acyl)-P)1 (Man)4 (EtN)2 (P)2. Phosphatidylethanolamine + G00140 <=> 1,2-Diacyl-sn-glycerol + G00141 (R05923, EC 2.7.-.-). Catalysed by GPI ethanolamine phosphate transferase 2/3 subunit F: 114255949, 114283621; GPI ethanolamine phosphate transferase 3 subunit O: 114301370.
  (GlcN)1 (Ino(acyl)-P)1 (Man)4 (EtN)2 (P)2 <=> (GlcN)1 (Ino(acyl)-P)1 (Man)4 (EtN)3 (P)3. Phosphatidylethanolamine + G00141 <=> 1,2-Diacyl-sn-glycerol + G00151 (R05924, EC 2.7.-.-). Catalysed by GPI ethanolamine phosphate transferase 2/3 subunit F: 114255949, 114283621; ethanolamine phosphate transferase 2 subunit G: 114301848.
  Menaquinone <=> Menaquinol. Menaquinone + H+ + NADH <=> Menaquinol + NAD+ (R02964, EC 1.6.5.2). Catalysed by NAD(P)H dehydrogenase (quinone): 114259601, 114279220, 114280892, 114287456, 114293783, 114307914, 114309867, 114323910.
  2-Polyprenyl-6-methoxyphenol <=> 2-Polyprenyl-6-methoxy-1,4-benzoquinone. 2-Polyprenyl-6-methoxyphenol + Oxygen <=> 2-Polyprenyl-6-methoxy-1,4-benzoquinone + H2O (R08773, EC 1.14.13.-). Catalysed by 4-hydroxy-3-polyprenylbenzoate 5-hydroxylase / 2-methoxy-6-polyprenylphenol 4-hydroxylase: 114322146.
  2-Polyprenyl-6-methoxy-1,4-benzoquinone <=> 2-Polyprenyl-3-methyl-6-methoxy-1,4-benzoquinone. 2-Polyprenyl-6-methoxy-1,4-benzoquinone + S-Adenosyl-L-methionine <=> 2-Polyprenyl-3-methyl-6-methoxy-1,4-benzoquinone + S-Adenosyl-L-homocysteine (R08774). Catalysed by 2-methoxy-6-polyprenyl-1,4-benzoquinol methylase: 114323396.
  L-Homocysteine <=> L-Methionine. S-Methyl-L-methionine + L-Homocysteine <=> 2 L-Methionine (R11063, EC 2.1.1.10). Catalysed by homocysteine S-methyltransferase: 114273364, 114282185, 114288908, 114307024.
  UDP-N-acetylmuramoyl-L-alanyl-D-glutamyl-6-carboxy-L-lysyl-D-alanyl-D-alanine <=> Undecaprenyl-diphospho-N-acetylmuramoyl-L-alanyl-D-glutamyl-meso-2,6-diaminopimeloyl-D-alanyl-D-alanine. UDP-N-acetylmuramoyl-L-alanyl-D-glutamyl-6-carboxy-L-lysyl-D-alanyl-D-alanine + di-trans,poly-cis-Undecaprenyl phosphate <=> UMP + Undecaprenyl-diphospho-N-acetylmuramoyl-L-alanyl-D-glutamyl-meso-2,6-diaminopimeloyl-D-alanyl-D-alanine (R05630, EC 2.7.8.13). Catalysed by phospho-N-acetylmuramoyl-pentapeptide-transferase: TRANS11 (114308896).
  Undecaprenyl-diphospho-N-acetylmuramoyl-L-alanyl-D-glutamyl-meso-2,6-diaminopimeloyl-D-alanyl-D-alanine <=> Undecaprenyl-diphospho-N-acetylmuramoyl-(N-acetylglucosamine)-L-alanyl-D-glutamyl-meso-2,6-diaminopimeloyl-D-alanyl-D-alanine. Undecaprenyl-diphospho-N-acetylmuramoyl-L-alanyl-D-glutamyl-meso-2,6-diaminopimeloyl-D-alanyl-D-alanine + UDP-N-acetyl-alpha-D-glucosamine <=> Undecaprenyl-diphospho-N-acetylmuramoyl-(N-acetylglucosamine)-L-alanyl-D-glutamyl-meso-2,6-diaminopimeloyl-D-alanyl-D-alanine + UDP (R05032, EC 2.4.1.227). Catalysed by UDP-N-acetylglucosamine--N-acetylmuramyl-(pentapeptide) pyrophosphoryl-undecaprenol N-acetylglucosamine transferase: 114302130.
  UDP-glucose <=> D-Glucose 1-phosphate. UDP-glucose + H2O <=> UMP + D-Glucose 1-phosphate (R00287, EC 3.6.1.9). Catalysed by ectonucleotide pyrophosphatase/phosphodiesterase family member 1/3: 114289480, 114290471.
  Sucrose <=> D-Glucose + D-Fructose. Sucrose + H2O <=> D-Fructose + D-Glucose (R00801, EC 3.2.1.20, 3.2.1.26). Catalysed by alpha-glucosidase: 114257421, 114272157; beta-fructofuranosidase: 114255941, 114261425, 114261426, 114261427, 114261428, 114276233, 114281878, 114290440, 114300347, 114303345, 114304264, 114308954, 114318847, 114324104.
  alpha,alpha-Trehalose <=> D-Glucose. alpha,alpha-Trehalose + H2O <=> 2 D-Glucose (R00010, EC 3.2.1.28). Catalysed by alpha,alpha-trehalase: 114298925, 114301488.
  UDP-glucose <=> Sucrose. UDP-glucose + D-Fructose <=> UDP + Sucrose (R00806, EC 2.4.1.13). Catalysed by sucrose synthase: SUS4 (114260358), 114260409, 114271846, 114272476, 114289742, 114294846.
  UDP-glucose <=> alpha,alpha'-Trehalose 6-phosphate. UDP-glucose + alpha-D-Glucose 6-phosphate <=> UDP + alpha,alpha'-Trehalose 6-phosphate (R02737, EC 2.4.1.15). Catalysed by trehalose 6-phosphate synthase/phosphatase: 114274120, 114274462, 114275011, 114280617, 114281529, 114292999, 114302367, 114305917, ATTPS6 (114306216), TPS1 (114317820), 114319424, 114320279.
  alpha,alpha'-Trehalose 6-phosphate <=> alpha,alpha-Trehalose. alpha,alpha'-Trehalose 6-phosphate + H2O <=> alpha,alpha-Trehalose + Orthophosphate (R02778, EC 3.1.3.12). Catalysed by trehalose 6-phosphate phosphatase: 114268370, 114279361, 114282434, 114287277, 114289382, 114289395, 114295650, 114296953, 114303354, 114308856, 114315466, 114317739; trehalose 6-phosphate synthase/phosphatase: 114274120, 114274462, 114275011, 114280617, 114281529, 114292999, 114302367, 114305917, ATTPS6, TPS1, 114319424, 114320279.
  Cellobiose <=> D-Glucose. Cellobiose + H2O <=> 2 D-Glucose (R00306, EC 3.2.1.21). Catalysed by beta-glucosidase: 114256477, 114259497, 114259558, 114262995, 114270475, BGLU41, 114282122, 114283534, 114284111, 114286568, 114287892, BGLU42, 114299631, 114300816, 114308775, 114311453, 114315628, 114317021; beta-glucosidase: 114257730, 114257731, 114265680, 114271165, 114271195, 114302309, 114302314, 114313136, 114323785; beta-glucosidase: 114274730, 114280396, 114280397, 114280398, 114285157, 114309568, 114321364.
  Cellulose <=> Cellodextrin. Cellulose + H2O <=> Cellulose + Cellodextrin (R11307, EC 3.2.1.4). Catalysed by endoglucanase: 114261327, GH9C1 (114265454), GH9A4 (114266343), 114266851, 114266861, 114270197, GH9B13 (114280685), CEL3 (114281717), 114283600, 114287482, 114294506, 114301686, 114304484, 114308672, 114312481, 114313300, GH9C2 (114317944), 114320801.
  Cellodextrin <=> Cellobiose. Cellodextrin + (n-2) H2O <=> (n-2) D-Glucose + Cellobiose (R02887, EC 3.2.1.21). Catalysed by beta-glucosidase: 114256477, 114259497, 114259558, 114262995, 114270475, BGLU41, 114282122, 114283534, 114284111, 114286568, 114287892, BGLU42, 114299631, 114300816, 114308775, 114311453, 114315628, 114317021; beta-glucosidase: 114257730, 114257731, 114265680, 114271165, 114271195, 114302309, 114302314, 114313136, 114323785; beta-glucosidase: 114274730, 114280396, 114280397, 114280398, 114285157, 114309568, 114321364.
  Cellodextrin <=> Cellobiose (R11308, EC 3.2.1.4). Catalysed by endoglucanase: 114261327, GH9C1, GH9A4, 114266851, 114266861, 114270197, GH9B13, CEL3, 114283600, 114287482, 114294506, 114301686, 114304484, 114308672, 114312481, 114313300, GH9C2, 114320801.
  1,3-beta-D-Glucan <=> D-Glucose. 1,3-beta-D-Glucan + H2O <=> D-Glucose + 1,3-beta-D-Glucan (R00308, EC 3.2.1.39). Catalysed by glucan endo-1,3-beta-glucosidase 1/2/3: 114263980, 114304304, 114308091; glucan endo-1,3-beta-glucosidase 4: 114256118, 114277100; glucan endo-1,3-beta-glucosidase 5/6: 114311237, 114322841.

Name of this pathway: Metabolic pathways - Camellia sinensis (tea plant)
KEGG pathway csin01100
